One subsystem of AGORA2 Escherichia coli KTE131, a genome-scale metabolic model of Escherichia coli KTE131, version 2.01: 45 reactions and 72 genes.

reaction | equation | compartment | EC | gene rule | PMID
1-Pyrroline-4-hydroxy-2-carboxylate aminohydrolase (decyclizing) | 1-Pyrroline-4-hydroxy-2-carboxylate + H2O + H+ <-> 2,5-Dioxopentanoate + Ammonium | cytosol | 3.5.4.22 | WIU_RS20640 | -
5-deoxyadenosine nuclosidase | 5-Deoxyadenosine + H2O -> 5-deoxyribose + Adenine | cytosol | - | - | -
Trans-aconitate methyltransferase | trans-Aconitate + S-Adenosyl-L-methionine -> E-3-carboxy-2-pentenedioate 6-methyl ester + S-Adenosyl-L-homocysteine | cytosol | 2.1.1.144 | WIU_RS15600 or WP_001286538.1 | -
S-Adenosyl-L-methionine:[myelin-basic-protein]-arginine N-omega methyltransferase | S-Adenosyl-L-methionine + [Myeline basic protein] L-arginine <-> S-Adenosyl-L-homocysteine + H+ + [Myeline basic protein] N(omega)-methyl-L-arginine | cytosol | - | WP_000096032.1 | -
acetylornithine transaminase | N(2)-acetyl-L-ornithine + 2-Oxoglutarate <-> 2-acetamido-5-oxopentanoate + L-glutamate | cytosol | 2.6.1.11 | 1169385.3.4189_7.peg | -
glutamate 5-kinase | ATP + L-glutamate -> ADP + L-Glutamate 5-phosphate | cytosol | 2.7.2.11 | 1169385.3.309.peg | -
Glutamate-5-semialdehyde dehydrogenase, reversible | L-Glutamate 5-phosphate + H+ + NADPH <-> L-Glutamate 5-semialdehyde + NADP+ + phosphate | cytosol | 1.2.1.41 | 1169385.3.310.peg | -
ornithine transacetylase | N(2)-acetyl-L-ornithine + L-glutamate <-> N-acetyl-L-glutamate(2-) + Ornithine | cytosol | 2.3.1.35 | 1169385.3.4188_17.peg | -
acetylglutamate kinase | N-acetyl-L-glutamate(2-) + ATP -> N-acetyl-L-gamma-glutamyl phosphate(3-) + ADP | cytosol | 2.7.2.8 | (WP_001339391.1 or WIU_RS03155) or (WIU_RS03155 or WP_001339391.1) | -
L-Arginine:glycine amidinotransferase | 4-Aminobutanoate + L-arginine <-> 4-Guanidinobutanoate + Ornithine | cytosol | - | WIU_RS03215 or WIU_RS10720 or WIU_RS18755 or WIU_RS22725 | -
4-Guanidinobutanoate amidinohydrolase | 4-Guanidinobutanoate + H2O <-> 4-Aminobutanoate + Urea | cytosol | - | WIU_RS21045 or WP_001298549.1 | -
Adenosylmethionine Decarboxylase | S-Adenosyl-L-methionine + H+ -> S-Adenosylmethioninamine + CO2 | cytosol | 4.1.1.50 | WIU_RS22175 | -
allophanate hydrolase | Allophanate + H2O + 3 H+ -> 2 CO2 + 2 Ammonium | cytosol | 3.5.1.54 | WIU_RS19285 and WIU_RS19280 | -
amidase | 4-Guanidinobutanamide + H2O -> 4-Guanidinobutanoate + Ammonium | cytosol | 3.5.1.4 | WIU_RS21585 | -
amidase | H2O + 2-Phenylacetamide -> Ammonium + phenylacetate | cytosol | 3.5.1.4 | WIU_RS21585 | -
amidase | Acetamide + H2O -> Acetate + Ammonium | cytosol | 3.5.1.4 | WIU_RS21585 | -
amidase | Acrylamide + H2O -> acrylate + Ammonium | cytosol | 3.5.1.4 | WIU_RS21585 | -
Arginine deiminase | L-arginine + H2O -> L-citrulline + Ammonium | cytosol | 3.5.3.6 | (WIU_RS01600 or WP_001298043.1) or (WIU_RS01600 or WP_001298043.1) | -
arginine decarboxylase | L-arginine + H+ -> agmatinium(2+) + CO2 | cytosol | 4.1.1.19 | WIU_RS02265 or WIU_RS08525 or (WP_000978670.1 or WP_001295380.1) | -
agmatinase | agmatinium(2+) + H2O -> Putrescine + Urea | cytosol | 3.5.3.11 | WIU_RS08535 or WP_000105562.1 | -
Spermidine:putrescine 4-aminobutyltransferase | Putrescine + Spermidine <-> trimethylenediaminium + Homospermidine | cytosol | - | WP_000197204.1 or WIU_RS03270 | -
Putrescine:putrescine 4-aminobutyltransferase (ammonia-forming) | 2 Putrescine <-> Homospermidine + Ammonium | cytosol | - | WP_000197204.1 or WIU_RS03270 | -
Putrescine Transaminase | 2-Oxoglutarate + Putrescine -> 4-Aminobutanal + L-glutamate | cytosol | 2.6.1.29 | WIU_RS07650 or WP_001309772.1 | -
Arginine racemase | L-arginine <-> D-arginine | cytosol | - | WIU_RS03695 or WIU_RS11360 | -
Arginine succinyltransferase | L-arginine + Succinyl-CoA -> CoA + H+ + N2-Succinyl-L-arginine | cytosol | 2.3.1.109 | WP_000989445.1 or WIU_RS14665 | -
Succinylarginine dihydrolase | 2 H2O + 2 H+ + N2-Succinyl-L-arginine -> CO2 + 2 Ammonium + N2-Succinyl-L-ornithine | cytosol | 2.6.1.69 | (WIU_RS14675 or WP_000994954.1) or (WP_001298043.1 or WIU_RS01600) | -
Succinylornithine transaminase | 2-Oxoglutarate + N2-Succinyl-L-ornithine -> L-glutamate + N2-Succinyl-L-glutamate 5-semialdehyde | cytosol | 2.6.1.81 | WIU_RS14660 | -
Succinylglutamic semialdehyde dehydrogenase | H2O + NAD+ + N2-Succinyl-L-glutamate 5-semialdehyde -> 2 H+ + NADH + N2-Succinyl-L-glutamate | cytosol | 1.2.1.71 | WIU_RS14670 | -
Succinylglutamate desuccinylase | H2O + N2-Succinyl-L-glutamate -> L-glutamate + Succinate | cytosol | 3.5.1.96 | (WP_000368498.1 or WIU_RS14680) or (WIU_RS14680 or WP_000368498.1) | -
Carbamate kinase | ATP + CO2 + Ammonium <-> ADP + Carbamoyl phosphate + 2 H+ | cytosol | 2.7.2.2 | WP_000661659.1 or WP_000428628.1 or WIU_RS21095 or WP_000855405.1 or WP_000240544.1 or WP_000037976.1 or WIU_RS01605 or WIU_RS20125 or WIU_RS03825 | -
N-acetylornithine carbamoyltransferase | N(2)-acetyl-L-ornithine + Carbamoyl phosphate -> N-Acetyl-L-citrulline + phosphate | cytosol | 2.1.3.9 | WIU_RS10715 or WIU_RS03850 or WIU_RS08545 or WP_001088080.1 or WP_000098601.1 or WP_000087338.1 | -
Creatinine iminohydrolase | creatinine + H2O + H+ <-> N-Methylhydantoin + Ammonium | cytosol | - | WIU_RS16450 or WP_001176294.1 | -
L-Erythro-4-Hydroxyglutamate:2-Oxoglutarate Aminotransferase | 2-Oxoglutarate + erythro-4-hydroxy-L-glutamate(1-) -> 4-hydroxy-2-oxoglutarate(2-) + L-glutamate | cytosol | 2.6.1.1 | WP_000462681.1 or WIU_RS18255 | -
2-dehydro-3-deoxy-phosphogluconate aldolase | 4-hydroxy-2-oxoglutarate(2-) <-> glyoxylate + Pyruvate | cytosol | 4.1.2.14 | (WIU_RS14180 and WIU_RS14180) or WIU_RS14180 | -
gamma-glutamyl-gamma aminobutyric acid dehydrogenase | gamma-glutamyl-gamma-butyraldehyde + H2O + NADP+ <-> gamma-glutamyl-gamma aminobutyric acid + 2 H+ + NADPH | cytosol | 1.2.1.- | WP_001289157.1 or WIU_RS05920 or WP_000799949.1 | -
Gamma-glutamyl-gamma aminobutyric acid dehydrogenase, NAD | gamma-glutamyl-gamma-butyraldehyde + H2O + NAD+ <-> gamma-glutamyl-gamma aminobutyric acid + 2 H+ + NADH | cytosol | 1.2.1.- | WP_001289157.1 or WIU_RS05920 or WP_000799949.1 | -
methylthioadenosine nucleosidase | 5-Methylthioadenosine + H2O -> 5-Methylthio-D-ribose + Adenine | cytosol | 3.2.2.16 | WIU_RS21975 and WIU_RS21975 | -
L-ProlineNADP+ 5-oxidoreductase | NADP+ + L-proline <-> 1-Pyrroline-5-carboxylate + 2 H+ + NADPH | cytosol | 1.5.1.2 | WP_001298540.1 or WIU_RS20770 | -
L-ProlineNAD+ 5-Oxidoreductase | NAD+ + L-proline -> 1-Pyrroline-5-carboxylate + 2 H+ + NADH | cytosol | 1.5.1.2, 1.5.99.8 | WIU_RS20770 or WP_001298540.1 | -
Proline Dehydrogenase | FAD + L-proline -> 1-Pyrroline-5-carboxylate + FADH2 + H+ | cytosol | 1.5.-.-, 1.5.99.8 | WIU_RS17910 | -
Proline dehydrogenase (trans-4-Hydroxy-L-proline) | trans-4-hydroxy-L-proline + FAD <-> L-1-Pyrroline-3-hydroxy-5-carboxylate + FADH2 + H+ | cytosol | 1.5.99.8 | WIU_RS17910 | -
Glutathionylspermidine amidase | Glutathionylspermidine + H2O -> Reduced glutathione + Spermidine | cytosol | 3.5.1.78 | WIU_RS08145 | -
Glutathionylspermidine synthetase | ATP + Reduced glutathione + Spermidine -> ADP + Glutathionylspermidine + H+ + phosphate | cytosol | 6.3.1.8 | WIU_RS08145 | -
Spermidine acetyltransferase | Acetyl-CoA + Spermidine -> N(1)-acetylspermidinium(2+) + CoA + H+ | cytosol | 2.3.1.57 | WP_001138584.1 or WIU_RS15450 | -
Spermidine acetyltransferase (N8) | Acetyl-CoA + Spermidine -> CoA + H+ + N(8)-acetylspermidinium(2+) | cytosol | 2.3.1.57, 2.6.1.29 | WIU_RS15450 or WP_001138584.1 | -

Genes: WIU_RS20640, WIU_RS21045, WP_001298549.1, WP_001339391.1, WIU_RS03155, WIU_RS10715, WIU_RS03850, WIU_RS08545, WP_001088080.1, WP_000098601.1, WP_000087338.1, WIU_RS15600, WP_001286538.1, 1169385.3.4189_7.peg, WIU_RS22175, WIU_RS08535, WP_000105562.1, WIU_RS19285, WIU_RS19280, WIU_RS21585, WIU_RS03215, WIU_RS10720, WIU_RS18755, WIU_RS22725, WIU_RS01600, WP_001298043.1, WIU_RS02265, WIU_RS08525, WP_000978670.1, WP_001295380.1, WIU_RS03695, WIU_RS11360, WP_000989445.1, WIU_RS14665, WP_000661659.1, WP_000428628.1, WIU_RS21095, WP_000855405.1, WP_000240544.1, WP_000037976.1, WIU_RS01605, WIU_RS20125, WIU_RS03825, WIU_RS16450, WP_001176294.1, WIU_RS14180, WP_000462681.1, WIU_RS18255, 1169385.3.310.peg, WP_001289157.1, WIU_RS05920, WP_000799949.1, 1169385.3.309.peg, WIU_RS08145, WP_000096032.1, WIU_RS21975, 1169385.3.4188_17.peg, WP_001298540.1, WIU_RS20770, WIU_RS17910, WP_000197204.1, WIU_RS03270, WIU_RS07650, WP_001309772.1, WIU_RS14675, WP_000994954.1, WP_000368498.1, WIU_RS14680, WIU_RS14670, WIU_RS14660, WP_001138584.1, WIU_RS15450

Subsystem: Arginine and proline metabolism